One subsystem of Path2Models BMID000000141123, a genome-scale metabolic model of Geobacillus sp. (strain C56-T3): 20 reactions and 33 genes.
The model assigns no subsystems; reactions are grouped by the KEGG pathway of their KEGG reaction, so a group may be only a fragment of its pathway. Arrows are two-way because the pipeline did not curate directions.

1. pyruvate:pyruvate acetaldehydetransferase (decarboxylating), EC 2.2.1.6, 4.1.3.18
   H(+) + 2 pyruvate ⇌ CO(2) + 2-acetyllactate  (intracellular)
   Genes: GC56T3_0426 or GC56T3_0829 or GC56T3_0830 or GC56T3_1463 or MetaCyc_GI2V_899_MONOMER
   KEGG R00006, R00226

2. 2,3-Dihydroxy-3-methylbutanoate:NADP+ oxidoreductase (isomerizing), EC 1.1.1.86
   H(+) + 2-acetyllactate + NADPH ⇌ NADP(+) + 2,3-dihydroxy-3-methylbutanoate  (intracellular)
   Genes: GC56T3_0832 or MetaCyc_GI2V_901_MONOMER
   KEGG R03051, R04439

3. 2,3-Dihydroxy-3-methylbutanoate hydro-lyase, EC 4.2.1.9
   2,3-dihydroxy-3-methylbutanoate ⇌ H2O + 3-methyl-2-oxobutanoate  (intracellular)
   Genes: GC56T3_1482 or MetaCyc_GI2V_1559_MONOMER or MetaCyc_GI2V_1622_MONOMER
   KEGG R01209, R04441

4. L-Valine:2-oxoglutarate aminotransferase, EC 2.6.1.42, 2.6.1.6
   3-methyl-2-oxobutanoate + L-glutamate ⇌ L-valine zwitterion + 2-oxoglutarate  (intracellular)
   Genes: GC56T3_0828 or GC56T3_1109 or MetaCyc_GI2V_897_MONOMER
   KEGG R01214

5. 5,10-Methylenetetrahydrofolate:3-methyl-2-oxobutanoate hydroxymethyltransferase, EC 2.1.2.11
   (6R)-5,10-methylenetetrahydrofolate + H2O + 3-methyl-2-oxobutanoate ⇌ (6S)-5,6,7,8-tetrahydrofolate + 2-dehydropantoate  (intracellular)
   Genes: GC56T3_1323 or MetaCyc_GI2V_1393_MONOMER
   KEGG R01226

6. (R)-Pantoate:NADP+ 2-oxidoreductase, EC 1.1.1.169
   H(+) + NADPH + 2-dehydropantoate ⇌ NADP(+) + (R)-pantoate  (intracellular)
   Genes: GC56T3_2465 or GC56T3_2948 or MetaCyc_GI2V_2556_MONOMER or MetaCyc_GI2V_3040_MONOMER
   KEGG R02472

7. (R)-Pantoate:beta-alanine ligase (AMP-forming), EC 6.3.2.1
   H(+) + diphosphate(3-) + AMP + (R)-pantothenate ⇌ beta-alanine zwitterion + ATP + (R)-pantoate  (intracellular)
   Genes: GC56T3_1324 or MetaCyc_GI2V_1394_MONOMER
   KEGG R02473

8. L-aspartate 1-carboxy-lyase (beta-alanine-forming), EC 4.1.1.11, 4.1.1.15
   H(+) + L-aspartate(1-) ⇌ CO(2) + beta-alanine zwitterion  (intracellular)
   Genes: GC56T3_1325 or MetaCyc_GI2V_1395_MONOMER
   KEGG R00489

9. Pantothenate amidohydrolase, EC 3.5.1.22
   H2O + (R)-pantothenate ⇌ beta-alanine zwitterion + (R)-pantoate  (intracellular)
   Genes: GC56T3_1324
   KEGG R02474

10. N-[(R)-4'-Phosphopantothenoyl]-L-cysteine carboxy-lyase, EC 4.1.1.36
   H(+) + N-[(R)-4-phosphonatopantothenoyl]-L-cysteinate ⇌ CO(2) + D-pantetheine 4'-phosphate  (intracellular)
   Genes: GC56T3_2385 or MetaCyc_GI2V_2476_MONOMER
   KEGG R03269

11. ATP:pantothenate 4'-phosphotransferase, EC 2.7.1.33, 2.7.1.34
   H(+) + D-pantetheine 4'-phosphate + ADP ⇌ pantetheine + ATP  (intracellular)
   Genes: GC56T3_0062
   KEGG R02971

12. ATP:pantetheine-4'-phosphate adenylyltransferase, EC 2.7.7.3
   H(+) + ATP + D-pantetheine 4'-phosphate ⇌ diphosphate(3-) + 3'-dephospho-CoA(2-)  (intracellular)
   Genes: GC56T3_2474 or MetaCyc_GI2V_2565_MONOMER
   KEGG R03035

13. ATP:dephospho-CoA 3'-phosphotransferase, EC 2.7.1.24
   H(+) + CoA + ADP ⇌ ATP + 3'-dephospho-CoA(2-)  (intracellular)
   Genes: GC56T3_0765 or MetaCyc_GI2V_834_MONOMER
   KEGG R00130

14. Dephospho-CoA nucleotidohydrolase, EC 3.6.1.9
   H2O + 3'-dephospho-CoA(2-) ⇌ 2 H(+) + AMP + D-pantetheine 4'-phosphate  (intracellular)
   Genes: GC56T3_2474
   KEGG R03036

15. [Acyl-carrier-protein] 4'-pantetheine-phosphohydrolase, EC 3.1.4.14
   H2O + holo-[acyl-carrier protein] ⇌ apo-[acyl-carrier protein] + D-pantetheine 4'-phosphate  (intracellular)
   KEGG R01623

16. CoA:apo-[acyl-carrier-protein] pantetheinephosphotransferase, EC 2.7.8.-, 2.7.8.7
   CoA + apo-[acyl-carrier protein] ⇌ adenosine 3',5'-bisphosphate + holo-[acyl-carrier protein]  (intracellular)
   Genes: GC56T3_0208 or MetaCyc_GI2V_243_MONOMER
   KEGG R01625

17. (R)-4'-Phosphopantothenate:L-cysteine ligase, EC 6.3.2.5
   H(+) + diphosphate(3-) + AMP + N-[(R)-4-phosphonatopantothenoyl]-L-cysteinate ⇌ ATP + (R)-4'-phosphopantothenate + L-cysteine zwitterion  (intracellular)
   Genes: GC56T3_2385
   KEGG R04230

18. (R)-4'-Phosphopantothenate:L-cysteine ligase, EC 6.3.2.5
   (R)-4'-phosphopantothenate + L-cysteine zwitterion + CTP(3-) ⇌ H(+) + diphosphate(3-) + CMP + N-[(R)-4-phosphonatopantothenoyl]-L-cysteinate  (intracellular)
   Genes: GC56T3_2385 or MetaCyc_GI2V_2476_MONOMER
   KEGG R04231

19. ATP:pantothenate 4'-phosphotransferase, EC 2.7.1.33
   H(+) + N-[(R)-4-phosphonatopantothenoyl]-L-cysteinate + ADP ⇌ ATP + N-[(R)-pantothenoyl]-L-cysteinate  (intracellular)
   Genes: GC56T3_0062
   KEGG R04391

20. ATP:pantothenate 4'-phosphotransferase, EC 2.7.1.33
   H(+) + (R)-4'-phosphopantothenate + ADP ⇌ ATP + (R)-pantothenate  (intracellular)
   Genes: GC56T3_0062 or MetaCyc_GI2V_75_MONOMER
   KEGG R03018

Genes: GC56T3_0828, GC56T3_1109, MetaCyc_GI2V_897_MONOMER, GC56T3_1482, MetaCyc_GI2V_1559_MONOMER, MetaCyc_GI2V_1622_MONOMER, GC56T3_0426, GC56T3_0829, GC56T3_0830, GC56T3_1463, MetaCyc_GI2V_899_MONOMER, GC56T3_1324, MetaCyc_GI2V_1394_MONOMER, GC56T3_1325, MetaCyc_GI2V_1395_MONOMER, GC56T3_0765, MetaCyc_GI2V_834_MONOMER, GC56T3_0208, MetaCyc_GI2V_243_MONOMER, GC56T3_0062, GC56T3_2385, MetaCyc_GI2V_2476_MONOMER, MetaCyc_GI2V_75_MONOMER, GC56T3_2465, GC56T3_2948, MetaCyc_GI2V_2556_MONOMER, MetaCyc_GI2V_3040_MONOMER, GC56T3_1323, MetaCyc_GI2V_1393_MONOMER, GC56T3_0832, MetaCyc_GI2V_901_MONOMER, GC56T3_2474, MetaCyc_GI2V_2565_MONOMER

Subsystem: Pantothenate and CoA biosynthesis